A KEGG organism pathway
Organism: Rickettsia prowazekii RpGvF24 (Prokaryotes > Bacteria > Alphaproteobacteria > Rickettsia)
Derived from the reference map by orthology, which does not show that the pathway is active here.

[Reactions]
Propenoyl-CoA <=> 3-Hydroxypropionyl-CoA. 3-Hydroxypropionyl-CoA <=> Propenoyl-CoA + H2O (R03045, EC 4.2.1.17). Catalysed by 3-hydroxyacyl-CoA dehydrogenase / enoyl-CoA hydratase / 3-hydroxybutyryl-CoA epimerase: MA7_02675.
Propanoyl-CoA => (S)-Methylmalonyl-CoA. ATP + Propanoyl-CoA + HCO3- <=> ADP + Orthophosphate + (S)-Methylmalonyl-CoA (R01859, EC 6.4.1.3). Catalysed by propionyl-CoA carboxylase alpha subunit: MA7_02960; propionyl-CoA carboxylase beta subunit: MA7_02965.
(Z)-But-2-ene-1,2,3-tricarboxylate <=> (2S,3R)-3-Hydroxybutane-1,2,3-tricarboxylate. (2S,3R)-3-Hydroxybutane-1,2,3-tricarboxylate <=> (Z)-But-2-ene-1,2,3-tricarboxylate + H2O (R04425, EC 4.2.1.99). Catalysed by aconitate hydratase A / 2-methylisocitrate dehydratase: MA7_03865.
Propanoyl phosphate <=> Propanoyl-CoA. Propanoyl-CoA + Orthophosphate <=> Propanoyl phosphate + CoA (R00921, EC 2.3.1.8). Catalysed by phosphate acetyltransferase: MA7_00525.
Enzyme N6-(dihydrolipoyl)lysine => Enzyme N6-(lipoyl)lysine. Enzyme N6-(dihydrolipoyl)lysine + NAD+ <=> Enzyme N6-(lipoyl)lysine + NADH + H+ (R07618, EC 1.8.1.4). Catalysed by dihydrolipoyl dehydrogenase: MA7_02230, MA7_03895.
Propanoate <=> Propanoyl phosphate. ATP + Propanoate <=> ADP + Propanoyl phosphate (R01353, EC 2.7.2.1). Catalysed by acetate kinase: MA7_00530.
Succinate <=> Succinyl-CoA. ATP + Succinate + CoA <=> ADP + Orthophosphate + Succinyl-CoA (R00405, EC 6.2.1.5). Catalysed by succinyl-CoA synthetase alpha subunit: MA7_02095; succinyl-CoA synthetase beta subunit: sucC (MA7_02100).

Name of this pathway: Propanoate metabolism - Rickettsia prowazekii RpGvF24
KEGG pathway rpv00640
Class: Metabolism > Carbohydrate metabolism
